One subsystem of Enterococcus faecalis ATCC 29212 (maitevs/proyecto_redes), a genome-scale metabolic model of Enterococcus faecalis ATCC 29212: 3 reactions and 5 genes.
The model file names no subsystems; reactions are grouped by the subsystem or pathway that their identifiers have in BiGG, VMH, KEGG or MetaCyc, so a group may be only a fragment of its pathway.

1. CDP-3,6-dideoxy-D-glucose 2-epimerase
   CDP-3,6-dideoxy-D-glucose <-> CDP-3,6-dideoxy-D-mannose  (cytosol)
   Genes: BQ6123_RS12175

2. ADP:D-ribose-5-phosphate adenylyltransferase
   ADP + Proton + Alpha-D-ribose 5-phosphate <-> ADPribose + Hydrogenphosphate  (cytosol)
   Genes: BQ6123_RS00640 or WP_002360556.1

3. ATP:D-ribose-5-phosphate 1-phosphotransferase
   ATP-energy + Alpha-D-ribose 5-phosphate <-> ADP + Proton + D-Ribose 1,5-bisphosphate  (cytosol)
   Genes: BQ6123_RS08935 or WP_002356618.1

Genes: BQ6123_RS12175, BQ6123_RS00640, WP_002360556.1, BQ6123_RS08935, WP_002356618.1

Subsystem: Nucleotide sugar metabolism